Galactose metabolism in an organism or community that the file does not name
Subsystem of bin86.mdl (vicru93/Community-scale-metabolic-modelling-in-AD), a genome-scale metabolic model of an organism or community that the file does not name. It holds 17 reactions and 22 genes.
The model file names no subsystems; reactions are grouped by the subsystem or pathway that their identifiers have in BiGG, VMH, KEGG or MetaCyc, so a group may be only a fragment of its pathway.

1. UTP:D-Tagatose 6-phosphate 1-phosphotransferase, EC 2.7.1.11
   UTP + D-Tagatose 6-phosphate => UDP + H+ + D-Tagatose 1,6-biphosphate  (cytosol)
   Genes: bin86.fa_assembly.RAST.CDS.266_mRNA and bin86.fa_assembly.RAST.CDS.266 and bin86.fa_assembly.RAST.CDS.1472_mRNA and bin86.fa_assembly.RAST.CDS.1341_mRNA and bin86.fa_assembly.RAST.CDS.1472 and bin86.fa_assembly.RAST.CDS.1341

2. ATP:D-tagatose-6-phosphate 1-phosphotransferase, EC 2.7.1.56, 2.7.1.144, 2.7.1.11
   ATP + D-Tagatose 6-phosphate <=> ADP + H+ + D-Tagatose 1,6-biphosphate  (cytosol)
   Genes: bin86.fa_assembly.RAST.CDS.266_mRNA and bin86.fa_assembly.RAST.CDS.266 and bin86.fa_assembly.RAST.CDS.1472_mRNA and bin86.fa_assembly.RAST.CDS.1341_mRNA and bin86.fa_assembly.RAST.CDS.1472 and bin86.fa_assembly.RAST.CDS.1341

3. ITP:D-Tagatose 6-phosphate 1-phosphotransferase, EC 2.7.1.11
   ITP + D-Tagatose 6-phosphate <=> H+ + IDP + D-Tagatose 1,6-biphosphate  (cytosol)
   Genes: bin86.fa_assembly.RAST.CDS.266_mRNA and bin86.fa_assembly.RAST.CDS.266 and bin86.fa_assembly.RAST.CDS.1472_mRNA and bin86.fa_assembly.RAST.CDS.1341_mRNA and bin86.fa_assembly.RAST.CDS.1472 and bin86.fa_assembly.RAST.CDS.1341

4. 3-O-alpha-D-Galactosyl-1D-myo-inositol galactohydrolase, EC 3.2.1.22
   H2O + Galactinol <=> Galactose + L-Inositol  (cytosol)
   Genes: bin86.fa_assembly.RAST.CDS.1116_mRNA and bin86.fa_assembly.RAST.CDS.1116

5. Epimelibiose galactohydrolase, EC 3.2.1.22
   H2O + Epimelibiose <=> Galactose + D-Mannose  (cytosol)
   Genes: bin86.fa_assembly.RAST.CDS.1116_mRNA and bin86.fa_assembly.RAST.CDS.1116

6. melibiose galactohydrolase, EC 3.2.1.22
   H2O + Melibiose <=> D-Glucose + Galactose  (cytosol)
   Genes: bin86.fa_assembly.RAST.CDS.1116_mRNA and bin86.fa_assembly.RAST.CDS.1116

7. Galactosylglycerol galactohydrolase, EC 3.2.1.22
   H2O + Galactosylglycerol <=> Glycerol + Galactose  (cytosol)
   Genes: bin86.fa_assembly.RAST.CDS.1116_mRNA and bin86.fa_assembly.RAST.CDS.1116

8. ATP:D-galactose 1-phosphotransferase, EC 2.7.1.6
   ATP + Galactose => ADP + H+ + D-Galactose 1-phosphate  (cytosol)
   Genes: bin86.fa_assembly.RAST.CDS.1613 and bin86.fa_assembly.RAST.CDS.1613_mRNA

9. ATP:D-galactose 1-phosphotransferase, EC 2.7.1.6
   ATP + alpha-D-Galactose <=> ADP + H+ + D-Galactose 1-phosphate  (cytosol)
   Genes: bin86.fa_assembly.RAST.CDS.1613 and bin86.fa_assembly.RAST.CDS.1613_mRNA

10. Melibiitol galactohydrolase, EC 3.2.1.22
   H2O + Melibiitol <=> Galactose + Sorbitol  (cytosol)
   Genes: bin86.fa_assembly.RAST.CDS.1116_mRNA and bin86.fa_assembly.RAST.CDS.1116

11. D-galactose 1-epimerase
   Galactose <=> alpha-D-Galactose  (cytosol)
   Genes: bin86.fa_assembly.RAST.CDS.1798 and bin86.fa_assembly.RAST.CDS.1798_mRNA

12. Lactose galactohydrolase, EC 3.2.1.23, 3.2.1.108
   H2O + LACT <=> Galactose + ALPHA-D-GLUCOSE  (cytosol)
   Genes: bin86.fa_assembly.RAST.CDS.781 and bin86.fa_assembly.RAST.CDS.781_mRNA

13. CTP:D-Tagatose 6-phosphate 1-phosphotransferase, EC 2.7.1.11
   CTP + D-Tagatose 6-phosphate => H+ + CDP + D-Tagatose 1,6-biphosphate  (cytosol)
   Genes: bin86.fa_assembly.RAST.CDS.266_mRNA and bin86.fa_assembly.RAST.CDS.266 and bin86.fa_assembly.RAST.CDS.1472_mRNA and bin86.fa_assembly.RAST.CDS.1341_mRNA and bin86.fa_assembly.RAST.CDS.1472 and bin86.fa_assembly.RAST.CDS.1341

14. UDPglucose 4-epimerase, EC 5.1.3.2
   UDP-glucose <=> UDP-galactose  (cytosol)
   Genes: bin86.fa_assembly.RAST.CDS.1840 and bin86.fa_assembly.RAST.CDS.771 and bin86.fa_assembly.RAST.CDS.514 and bin86.fa_assembly.RAST.CDS.514_mRNA and bin86.fa_assembly.RAST.CDS.771_mRNA and bin86.fa_assembly.RAST.CDS.1840_mRNA and bin86.fa_assembly.RAST.CDS.670_mRNA and bin86.fa_assembly.RAST.CDS.670

15. a-galactosidase (stachyose), EC 3.2.1.22
   H2O + Stachyose => Galactose + Melitose  (cytosol)
   Genes: bin86.fa_assembly.RAST.CDS.1116_mRNA and bin86.fa_assembly.RAST.CDS.1116

16. Raffinose galactohydrolase, EC 3.2.1.22
   H2O + Melitose => Sucrose + Galactose  (cytosol)
   Genes: bin86.fa_assembly.RAST.CDS.1116_mRNA and bin86.fa_assembly.RAST.CDS.1116

17. rxn03838, EC 3.2.1.22
   H2O + Manninotriose => Galactose + Melibiose  (cytosol)
   Genes: bin86.fa_assembly.RAST.CDS.1116_mRNA and bin86.fa_assembly.RAST.CDS.1116

Genes: bin86.fa_assembly.RAST.CDS.266_mRNA, bin86.fa_assembly.RAST.CDS.266, bin86.fa_assembly.RAST.CDS.1472_mRNA, bin86.fa_assembly.RAST.CDS.1341_mRNA, bin86.fa_assembly.RAST.CDS.1472, bin86.fa_assembly.RAST.CDS.1341, bin86.fa_assembly.RAST.CDS.1116_mRNA, bin86.fa_assembly.RAST.CDS.1116, bin86.fa_assembly.RAST.CDS.1840, bin86.fa_assembly.RAST.CDS.771, bin86.fa_assembly.RAST.CDS.514, bin86.fa_assembly.RAST.CDS.514_mRNA, bin86.fa_assembly.RAST.CDS.771_mRNA, bin86.fa_assembly.RAST.CDS.1840_mRNA, bin86.fa_assembly.RAST.CDS.670_mRNA, bin86.fa_assembly.RAST.CDS.670, bin86.fa_assembly.RAST.CDS.1613, bin86.fa_assembly.RAST.CDS.1613_mRNA, bin86.fa_assembly.RAST.CDS.1798, bin86.fa_assembly.RAST.CDS.1798_mRNA, bin86.fa_assembly.RAST.CDS.781, bin86.fa_assembly.RAST.CDS.781_mRNA